Pathway: Metabolic pathways - Castor canadensis (American beaver) (part 14 of 15)
KEGG pathway ccan01100
Organism: Castor canadensis (American beaver) (Eukaryotes > Animals > Mammals > Rodents)
Derived from the reference map by orthology, which does not show that the pathway is active here.

## Further reactions
  Protein lysine <=> Protein N6-methyl-L-lysine. Protein lysine + S-Adenosyl-L-methionine <=> Protein N6-methyl-L-lysine + S-Adenosyl-L-homocysteine (R03875, EC 2.1.1.354, 2.1.1.355, 2.1.1.356, 2.1.1.357, 2.1.1.359, 2.1.1.360, 2.1.1.361, 2.1.1.364, 2.1.1.367, 2.1.1.370, 2.1.1.371, 2.1.1.60). Catalysed by [histone H3]-lysine9 N-methyltransferase (ecotropic virus integration site 1 protein): Mecom (109700158); [histone H3]-lysine4 N-trimethyltransferase ASH1L: Ash1l (109688014); [histone H3]-lysine4 N-trimethyltransferase MLL1: Kmt2a (109689973); [histone H3]-lysine4 N-trimethyltransferase MLL2: Kmt2d (109694824); [histone H3]-lysine4 N-trimethyltransferase MLL3: Kmt2c (109685268); [histone H3]-lysine4 N-trimethyltransferase MLL5: Kmt2e (109684282); [histone H3]-lysine9 N-trimethyltransferase SUV39H: Suv39h2 (109691500), Suv39h1 (109701207); [histone H3]-lysine9 N-trimethyltransferase EHMT: Ehmt1 (109688969), Ehmt2 (109689573); [histone H3]-lysine4 N-trimethyltransferase SETD1: Setd1a (109682842), Setd1b (109686401); [histone H3]-lysine36 N-trimethyltransferase: Setd2 (109689470); [histone H3]-lysine36 N-dimethyltransferase NSD2: Nsd2 (109694996); [histone H3]-lysine4 N-dimethyltransferase / [histone H3]-lysine27 N-dimethyltransferase: Nsd3 (109688938); [histone H3]-lysine4/36 N-trimethyltransferase SMYD: Smyd3 (109675706), Smyd1 (109700578), Smyd2 (109700718); [histone H3]-lysine79 N-trimethyltransferase: 109689927, Dot1l (109689929); [histone H4]-lysine20 N-methyltransferase SETD8: Kmt5a (109683525); [histone H3]-lysine27 N-trimethyltransferase EZH2: Ezh2 (109695508); [histone H3]-lysine4 N-methyltransferase: Setd7 (109691464); [histone H3]-lysine9 N-trimethyltransferase PRDM2: Prdm2 (109702677); [histone H3]-lysine36 N-dimethyltransferase SETMAR: 109696831; [histone H3]-lysine4 N-trimethyltransferase MLL4: Kmt2b (109689598); [histone H3]-lysine36 N-dimethyltransferase NSD1: Nsd1 (109685765); [histone H3]-lysine27 N-trimethyltransferase EZH1: Ezh1 (109687337); [histone H3]-lysine9 N-trimethyltransferase SETDB2: Setdb2 (109691104); calmodulin-lysine N-methyltransferase: Camkmt (109689903); [histone H4]-lysine20 N-methyltransferase PRDM6: Prdm6 (109694403); [histone H3]-lysine4 N-trimethyltransferase PRDM7/9: 109702113; [histone H3]-lysine9 N-methyltransferase: Prdm16 (109682858).
  Protein N6-methyl-L-lysine <=> Protein N6,N6-dimethyl-L-lysine. S-Adenosyl-L-methionine + Protein N6-methyl-L-lysine <=> S-Adenosyl-L-homocysteine + Protein N6,N6-dimethyl-L-lysine (R04866, EC 2.1.1.354, 2.1.1.355, 2.1.1.356, 2.1.1.357, 2.1.1.359, 2.1.1.360, 2.1.1.362, 2.1.1.370, 2.1.1.371, 2.1.1.60). Catalysed by [histone H3]-lysine4 N-trimethyltransferase ASH1L: Ash1l; [histone H3]-lysine4 N-trimethyltransferase MLL1: Kmt2a; [histone H3]-lysine4 N-trimethyltransferase MLL2: Kmt2d; [histone H3]-lysine4 N-trimethyltransferase MLL3: Kmt2c; [histone H3]-lysine4 N-trimethyltransferase MLL5: Kmt2e; [histone H3]-lysine9 N-trimethyltransferase SUV39H: Suv39h2, Suv39h1; [histone H3]-lysine9 N-trimethyltransferase EHMT: Ehmt1, Ehmt2; [histone H3]-lysine4 N-trimethyltransferase SETD1: Setd1a, Setd1b; [histone H3]-lysine36 N-trimethyltransferase: Setd2; [histone H3]-lysine36 N-dimethyltransferase NSD2: Nsd2; [histone H3]-lysine4 N-dimethyltransferase / [histone H3]-lysine27 N-dimethyltransferase: Nsd3; [histone H3]-lysine4/36 N-trimethyltransferase SMYD: Smyd3, Smyd1, Smyd2; [histone H3]-lysine79 N-trimethyltransferase: 109689927, Dot1l; [histone H4]-N-methyl-L-lysine20 N-methyltransferase: Kmt5b (109692079), Kmt5c (109696272); [histone H3]-lysine27 N-trimethyltransferase EZH2: Ezh2; [histone H3]-lysine9 N-trimethyltransferase PRDM2: Prdm2; [histone H3]-lysine36 N-dimethyltransferase SETMAR: 109696831; [histone H3]-lysine4 N-trimethyltransferase MLL4: Kmt2b; [histone H3]-lysine36 N-dimethyltransferase NSD1: Nsd1; [histone H3]-lysine27 N-trimethyltransferase EZH1: Ezh1; [histone H3]-lysine9 N-trimethyltransferase SETDB2: Setdb2; calmodulin-lysine N-methyltransferase: Camkmt; [histone H3]-lysine4 N-trimethyltransferase PRDM7/9: 109702113.
  Protein N6,N6-dimethyl-L-lysine <=> Protein N6,N6,N6-trimethyl-L-lysine. S-Adenosyl-L-methionine + Protein N6,N6-dimethyl-L-lysine <=> S-Adenosyl-L-homocysteine + Protein N6,N6,N6-trimethyl-L-lysine (R04867, EC 2.1.1.354, 2.1.1.355, 2.1.1.356, 2.1.1.359, 2.1.1.360, 2.1.1.366, 2.1.1.60). Catalysed by [histone H3]-lysine4 N-trimethyltransferase ASH1L: Ash1l; [histone H3]-lysine4 N-trimethyltransferase MLL1: Kmt2a; [histone H3]-lysine4 N-trimethyltransferase MLL2: Kmt2d; [histone H3]-lysine4 N-trimethyltransferase MLL3: Kmt2c; [histone H3]-lysine4 N-trimethyltransferase MLL5: Kmt2e; [histone H3]-lysine9 N-trimethyltransferase SUV39H: Suv39h2, Suv39h1; [histone H3]-lysine9 N-trimethyltransferase EHMT: Ehmt1, Ehmt2; [histone H3]-N6,N6-dimethyl-lysine9 N-methyltransferase: Setdb1 (109681205); [histone H3]-lysine4 N-trimethyltransferase SETD1: Setd1a, Setd1b; [histone H3]-lysine36 N-trimethyltransferase: Setd2; [histone H3]-lysine36 N-dimethyltransferase NSD2: Nsd2; [histone H3]-lysine4 N-dimethyltransferase / [histone H3]-lysine27 N-dimethyltransferase: Nsd3; [histone H3]-lysine4/36 N-trimethyltransferase SMYD: Smyd3, Smyd1, Smyd2; [histone H3]-lysine79 N-trimethyltransferase: 109689927, Dot1l; [histone H3]-lysine27 N-trimethyltransferase EZH2: Ezh2; [histone H3]-lysine9 N-trimethyltransferase PRDM2: Prdm2; [histone H3]-lysine4 N-trimethyltransferase MLL4: Kmt2b; [histone H3]-lysine36 N-dimethyltransferase NSD1: Nsd1; [histone H3]-lysine27 N-trimethyltransferase EZH1: Ezh1; [histone H3]-lysine9 N-trimethyltransferase SETDB2: Setdb2; calmodulin-lysine N-methyltransferase: Camkmt; [histone H3]-lysine4 N-trimethyltransferase PRDM7/9: 109702113.
  Glutaminyl-tRNA <=> L-Glutamyl-tRNA(Gln). Glutaminyl-tRNA + L-Glutamate + Orthophosphate + ADP <=> L-Glutamyl-tRNA(Gln) + L-Glutamine + ATP + H2O (R03905, EC 6.3.5.7). Catalysed by aspartyl-tRNA(Asn)/glutamyl-tRNA(Gln) amidotransferase subunit A: Qrsl1 (109693600); aspartyl-tRNA(Asn)/glutamyl-tRNA(Gln) amidotransferase subunit B: Gatb (109680460); aspartyl-tRNA(Asn)/glutamyl-tRNA(Gln) amidotransferase subunit C: Gatc (109696144).
  Chondroitin <=> Dermatan (R04104, EC 5.1.3.19). Catalysed by chondroitin-glucuronate 5-epimerase: Dsel (109677082), Dse (109694217).
  3-Hydroxyisovaleryl-CoA <=> 3-Methylcrotonyl-CoA. 3-Hydroxyisovaleryl-CoA <=> 3-Methylcrotonyl-CoA + H2O (R04137, EC 4.2.1.17). Catalysed by enoyl-CoA hydratase: Echs1; enoyl-CoA hydratase / 3-hydroxyacyl-CoA dehydrogenase / 3,2-trans-enoyl-CoA isomerase: 109695163; enoyl-CoA hydratase / long-chain 3-hydroxyacyl-CoA dehydrogenase: Hadha.
  2-Acyl-1-alkyl-sn-glycero-3-phosphate <=> 1-Alkyl-2-acylglycerol. 2-Acyl-1-alkyl-sn-glycero-3-phosphate + H2O <=> 1-Alkyl-2-acylglycerol + Orthophosphate (R04162, EC 3.1.3.4). Catalysed by phospholipid phosphatase: 109678789, Plpp2, Plpp3, Plpp1.
  Globoside <=> alpha-D-Galactosyl-(1->4)-beta-D-galactosyl-(1->4)-beta-D-glucosyl-(1<->1)-ceramide. alpha-D-Galactosyl-(1->4)-beta-D-galactosyl-(1->4)-beta-D-glucosyl-(1<->1)-ceramide + N-Acetyl-D-galactosamine <=> Globoside + H2O (R04184, EC 3.2.1.52). Catalysed by hexosaminidase: Hexa, Hexb.
  alpha-D-Galactosyl-(1->4)-beta-D-galactosyl-(1->4)-beta-D-glucosyl-(1<->1)-ceramide <=> Lactosylceramide. alpha-D-Galactosyl-(1->4)-beta-D-galactosyl-(1->4)-beta-D-glucosyl-(1<->1)-ceramide + H2O <=> D-Galactose + Lactosylceramide (R03618, EC 3.2.1.22). Catalysed by alpha-galactosidase: Gla.
  (2S,3S)-3-Hydroxy-2-methylbutanoyl-CoA <=> 2-Methylacetoacetyl-CoA. (2S,3S)-3-Hydroxy-2-methylbutanoyl-CoA + NAD+ <=> 2-Methylacetoacetyl-CoA + NADH + H+ (R04203, EC 1.1.1.178, 1.1.1.35). Catalysed by 3-hydroxyacyl-CoA dehydrogenase: Hadh; enoyl-CoA hydratase / 3-hydroxyacyl-CoA dehydrogenase / 3,2-trans-enoyl-CoA isomerase: 109695163; 3-hydroxyacyl-CoA dehydrogenase / 3-hydroxy-2-methylbutyryl-CoA dehydrogenase: Hsd17b10 (109702046).
  (2S,3S)-3-Hydroxy-2-methylbutanoyl-CoA <=> 2-Methylbut-2-enoyl-CoA. (2S,3S)-3-Hydroxy-2-methylbutanoyl-CoA <=> 2-Methylbut-2-enoyl-CoA + H2O (R04204, EC 4.2.1.17). Catalysed by enoyl-CoA hydratase: Echs1; enoyl-CoA hydratase / 3-hydroxyacyl-CoA dehydrogenase / 3,2-trans-enoyl-CoA isomerase: 109695163; enoyl-CoA hydratase / long-chain 3-hydroxyacyl-CoA dehydrogenase: Hadha.
  2-Methylbut-2-enoyl-CoA <=> (S)-2-Methylbutanoyl-CoA. (S)-2-Methylbutanoyl-CoA + Acceptor <=> 2-Methylbut-2-enoyl-CoA + Reduced acceptor (R03172, EC 1.3.8.1, 1.3.8.5, 1.3.8.7). Catalysed by butyryl-CoA dehydrogenase: Acads; acyl-CoA dehydrogenase: Acadm; short-chain 2-methylacyl-CoA dehydrogenase: Acadsb.
  2-Aminoethylphosphonate <=> CMP-2-aminoethylphosphonate. CTP + 2-Aminoethylphosphonate <=> Diphosphate + CMP-2-aminoethylphosphonate (R04247, EC 2.7.7.14). Catalysed by ethanolamine-phosphate cytidylyltransferase: Pcyt2.
  CMP-2-aminoethylphosphonate <=> Diacylglyceryl-2-aminoethylphosphonate. CMP-2-aminoethylphosphonate + 1,2-Diacyl-sn-glycerol <=> CMP + Diacylglyceryl-2-aminoethylphosphonate (R04920, EC 2.7.8.1). Catalysed by ethanolaminephosphotransferase: Selenoi; choline/ethanolamine phosphotransferase: Cept1.
  trans-3-Hydroxy-L-proline <=> 1-Pyrroline-2-carboxylate. trans-3-Hydroxy-L-proline <=> 1-Pyrroline-2-carboxylate + H2O (R04374, EC 4.2.1.77). Catalysed by trans-L-3-hydroxyproline dehydratase: L3hypdh (109696080).
  1-(1-Alkenyl)-sn-glycero-3-phosphoethanolamine <=> O-1-Alk-1-enyl-2-acyl-sn-glycero-3-phosphoethanolamine. Acyl-CoA + 1-(1-Alkenyl)-sn-glycero-3-phosphoethanolamine <=> CoA + O-1-Alk-1-enyl-2-acyl-sn-glycero-3-phosphoethanolamine (R04413, EC 2.3.1.121). Catalysed by lysophospholipid acyltransferase: Lpcat4.
  O-1-Alk-1-enyl-2-acyl-sn-glycero-3-phosphoethanolamine <=> 1-Alkyl-2-acylglycerophosphoethanolamine. 1-Alkyl-2-acylglycerophosphoethanolamine + 2 Ferrocytochrome b5 + Oxygen + 2 H+ <=> O-1-Alk-1-enyl-2-acyl-sn-glycero-3-phosphoethanolamine + 2 Ferricytochrome b5 + 2 H2O (R04571, EC 1.14.19.77). Catalysed by plasmanylethanolamine desaturase: Peds1 (109692606).
  O-1-Alk-1-enyl-2-acyl-sn-glycero-3-phosphoethanolamine <=> 1-Alkenyl-2-acylglycerol. O-1-Alk-1-enyl-2-acyl-sn-glycero-3-phosphoethanolamine + CMP <=> 1-Alkenyl-2-acylglycerol + CDP-ethanolamine (R07384, EC 2.7.8.1). Catalysed by ethanolaminephosphotransferase: Selenoi; choline/ethanolamine phosphotransferase: Cept1.
  O-1-Alk-1-enyl-2-acyl-sn-glycero-3-phosphoethanolamine <=> 2-Acyl-1-(1-alkenyl)-sn-glycero-3-phosphate. O-1-Alk-1-enyl-2-acyl-sn-glycero-3-phosphoethanolamine + H2O <=> 2-Acyl-1-(1-alkenyl)-sn-glycero-3-phosphate + Ethanolamine (R07385, EC 3.1.4.4). Catalysed by phospholipase D1/2: Pld2, Pld1; phospholipase D3/4: Pld3, Pld4.
  Phosphatidylinositol-3,4,5-trisphosphate <=> 1-Phosphatidyl-D-myo-inositol 4,5-bisphosphate. Phosphatidylinositol-3,4,5-trisphosphate + H2O <=> 1-Phosphatidyl-D-myo-inositol 4,5-bisphosphate + Orthophosphate (R04513, EC 3.1.3.67). Catalysed by phosphatidylinositol-3,4,5-trisphosphate 3-phosphatase and dual-specificity protein phosphatase PTEN: Pten, 109689441.
  Phosphatidylinositol-3,4,5-trisphosphate <=> 1-Phosphatidyl-D-myo-inositol 4,5-bisphosphate. ATP + 1-Phosphatidyl-D-myo-inositol 4,5-bisphosphate <=> ADP + Phosphatidylinositol-3,4,5-trisphosphate (R04545, EC 2.7.1.153). Catalysed by phosphatidylinositol-4,5-bisphosphate 3-kinase catalytic subunit alpha/beta/delta: Pik3cd (109681900), Pik3ca (109689664); phosphatidylinositol-4,5-bisphosphate 3-kinase catalytic subunit gamma: Pik3cg (109687395).
  D-Galactosyl-N-acetyl-D-galactosaminyl-(N-acetylneuraminyl)-D-galactosyl-D-glucosylceramide <=> N-Acetyl-D-galactosaminyl-(N-acetylneuraminyl)-D-galactosyl-D-glucosylceramide. D-Galactosyl-N-acetyl-D-galactosaminyl-(N-acetylneuraminyl)-D-galactosyl-D-glucosylceramide + H2O <=> N-Acetyl-D-galactosaminyl-(N-acetylneuraminyl)-D-galactosyl-D-glucosylceramide + D-Galactose (R04633, EC 3.2.1.23). Catalysed by beta-galactosidase: Glb1.
  N-Acetyl-D-galactosaminyl-(N-acetylneuraminyl)-D-galactosyl-D-glucosylceramide <=> GM3. N-Acetyl-D-galactosaminyl-(N-acetylneuraminyl)-D-galactosyl-D-glucosylceramide + H2O <=> GM3 + N-Acetyl-D-galactosamine (R04586, EC 3.2.1.52). Catalysed by hexosaminidase: Hexa, Hexb.
  GM3 <=> Lactosylceramide. Lactosylceramide + N-Acetylneuraminate <=> GM3 + H2O (R03491, EC 3.2.1.18). Catalysed by sialidase-1: Neu1; sialidase-2/3/4: Neu4, Neu2, Neu3.
  17alpha,21-Dihydroxy-5beta-pregnane-3,11,20-trione <=> Cortisone. 17alpha,21-Dihydroxy-5beta-pregnane-3,11,20-trione + NADP+ <=> Cortisone + NADPH + H+ (R02893, EC 1.3.1.3). Catalysed by 3-oxo-5-beta-steroid 4-dehydrogenase: Akr1d1.
  Dihydrocortisol <=> Cortisol. Dihydrocortisol + NADP+ <=> Cortisol + NADPH + H+ (R02841, EC 1.3.1.3). Catalysed by 3-oxo-5-beta-steroid 4-dehydrogenase: Akr1d1.
  21-Deoxycortisol <=> 11beta-Hydroxyprogesterone. 21-Deoxycortisol + [Oxidized NADPH---hemoprotein reductase] + H2O <=> 11beta-Hydroxyprogesterone + [Reduced NADPH---hemoprotein reductase] + Oxygen (R04852, EC 1.14.14.19). Catalysed by steroid 17alpha-monooxygenase / 17alpha-hydroxyprogesterone deacetylase: Cyp17a1.
  5-Hydroxyindoleacetaldehyde <=> 5-Hydroxyindoleacetate. 5-Hydroxyindoleacetaldehyde + NAD+ + H2O <=> 5-Hydroxyindoleacetate + H+ + NADH (R04903, EC 1.2.1.3). Catalysed by aldehyde dehydrogenase (NAD+): Aldh1b1, Aldh16a1, Aldh3a2, Aldh2; aldehyde dehydrogenase family 9 member A1: Aldh9a1; aldehyde dehydrogenase family 7 member A1: Aldh7a1.
  5-Hydroxyindoleacetaldehyde <=> 5-Hydroxyindoleacetate. 5-Hydroxyindoleacetaldehyde + Oxygen + H2O <=> 5-Hydroxyindoleacetate + Hydrogen peroxide (R04904, EC 1.2.3.1). Catalysed by aldehyde oxidase: 109680764, 109688486, Aox1.
  5-Hydroxykynurenamine <=> 4,6-Dihydroxyquinoline. 5-Hydroxykynurenamine + H2O + Oxygen <=> 4,6-Dihydroxyquinoline + Ammonia + Hydrogen peroxide + H2O (R04908, EC 1.4.3.4). Catalysed by monoamine oxidase: Maoa, Maob.
  5-Hydroxykynurenamine <=> 5-Hydroxykynurenine. 5-Hydroxykynurenamine + CO2 <=> 5-Hydroxykynurenine (R04909, EC 4.1.1.28). Catalysed by aromatic-L-amino-acid/L-tryptophan decarboxylase: Ddc.
  Se-Methyl-L-selenocysteine <=> Methaneselenol. Se-Methyl-L-selenocysteine + H2O <=> Pyruvate + Ammonia + Methaneselenol (R09366, EC 4.4.1.1, 4.4.1.13). Catalysed by kynurenine---oxoglutarate transaminase / cysteine-S-conjugate beta-lyase / glutamine---phenylpyruvate transaminase: Kyat3, Kyat1; cystathionine gamma-lyase: 109676172, 109680922, Cth.
  L-Selenocystathionine <=> Selenohomocysteine. L-Selenocystathionine + H2O <=> Selenohomocysteine + Ammonia + Pyruvate (R04941, EC 4.4.1.13). Catalysed by kynurenine---oxoglutarate transaminase / cysteine-S-conjugate beta-lyase / glutamine---phenylpyruvate transaminase: Kyat3, Kyat1.
  Selenohomocysteine <=> L-Selenomethionine. Selenohomocysteine + 5-Methyltetrahydropteroyltri-L-glutamate <=> L-Selenomethionine + Tetrahydropteroyltri-L-glutamate (R09365, EC 2.1.1.13). Catalysed by 5-methyltetrahydrofolate--homocysteine methyltransferase: Mtr.
  L-Selenomethionine <=> Methaneselenol. L-Selenomethionine + H2O <=> Methaneselenol + Ammonia + 2-Oxobutanoate (R04770, EC 4.4.1.1). Catalysed by cystathionine gamma-lyase: 109676172, 109680922, Cth.
  L-Selenomethionine <=> Selenomethionyl-tRNA(Met). ATP + L-Selenomethionine + tRNA(Met) <=> AMP + Diphosphate + Selenomethionyl-tRNA(Met) (R04773, EC 6.1.1.10). Catalysed by methionyl-tRNA synthetase: Mars2 (109681923), Mars1 (109686000).
  D-Urobilinogen <=> Bilirubin beta-diglucuronide. Bilirubin beta-diglucuronide + 2 H2O + 3 Reduced acceptor <=> D-Urobilinogen + 2 D-Glucuronate + 3 Acceptor (R04979, EC 3.2.1.31). Catalysed by beta-glucuronidase: Gusb.
  GA1 <=> GA2. GA1 + H2O <=> GA2 + D-Galactose (R05112, EC 3.2.1.23). Catalysed by beta-galactosidase: Glb1.
  GA2 <=> Lactosylceramide. GA2 + H2O <=> Lactosylceramide + N-Acetyl-D-galactosamine (R03492, EC 3.2.1.52). Catalysed by hexosaminidase: Hexa, Hexb.
  trans-3-Chloroacrylic acid <=> trans-3-Chloroallyl aldehyde. trans-3-Chloroallyl aldehyde + H2O <=> trans-3-Chloroacrylic acid + 2 H+ (R05237, EC 1.2.1.3). Catalysed by aldehyde dehydrogenase (NAD+): Aldh1b1, Aldh16a1, Aldh3a2, Aldh2.
  trans-3-Chloroallyl aldehyde <=> trans-3-Chloro-2-propene-1-ol. trans-3-Chloro-2-propene-1-ol + NAD+ <=> trans-3-Chloroallyl aldehyde + NADH + H+ (R05233, EC 1.1.1.1). Catalysed by S-(hydroxymethyl)glutathione dehydrogenase / alcohol dehydrogenase: Adh5.
  cis-3-Chloroacrylic acid <=> cis-3-Chloroallyl aldehyde. cis-3-Chloroallyl aldehyde + H2O <=> cis-3-Chloroacrylic acid + 2 H+ (R05238, EC 1.2.1.3). Catalysed by aldehyde dehydrogenase (NAD+): Aldh1b1, Aldh16a1, Aldh3a2, Aldh2.
  cis-3-Chloroallyl aldehyde <=> cis-3-Chloro-2-propene-1-ol. cis-3-Chloro-2-propene-1-ol + NAD+ <=> cis-3-Chloroallyl aldehyde + NADH + H+ (R05234, EC 1.1.1.1). Catalysed by S-(hydroxymethyl)glutathione dehydrogenase / alcohol dehydrogenase: Adh5.
  Chloroacetic acid <=> Chloroacetaldehyde. Chloroacetaldehyde + NAD+ + H2O <=> Chloroacetic acid + NADH + H+ (R05286, EC 1.2.1.3). Catalysed by aldehyde dehydrogenase (NAD+): Aldh1b1, Aldh16a1, Aldh3a2, Aldh2.
  cis-2-Chloro-4-carboxymethylenebut-2-en-1,4-olide <=> 2-Chloromaleylacetate. cis-2-Chloro-4-carboxymethylenebut-2-en-1,4-olide + H2O <=> 2-Chloromaleylacetate (R05511, EC 3.1.1.45). Catalysed by carboxymethylenebutenolidase: Cmbl.
  Reduced riboflavin <=> Riboflavin. Reduced riboflavin + NADP+ <=> Riboflavin + NADPH + H+ (R05707, EC 1.5.1.30). Catalysed by biliverdin reductase / flavin reductase: Blvrb.
  1-Phosphatidyl-1D-myo-inositol 3,5-bisphosphate <=> 1-Phosphatidyl-1D-myo-inositol 3-phosphate. ATP + 1-Phosphatidyl-1D-myo-inositol 3-phosphate <=> ADP + 1-Phosphatidyl-1D-myo-inositol 3,5-bisphosphate (R05802, EC 2.7.1.150). Catalysed by 1-phosphatidylinositol-3-phosphate 5-kinase: Pikfyve (109675421).
  Sialyl-Tn antigen <=> Tn antigen. CMP-N-acetylneuraminate + Tn antigen <=> CMP + Sialyl-Tn antigen (R05911, EC 2.4.3.3). Catalysed by alpha-N-acetylgalactosaminide alpha-2,6-sialyltransferase (sialyltransferase 7A): St6galnac1.
  GT1aalpha <=> GD1a. CMP-N-acetylneuraminate + GD1a <=> CMP + GT1aalpha (R05945). Catalysed by N-acetylgalactosaminide alpha-2,6-sialyltransferase (sialyltransferase 7F): St6galnac6 (109686788).
  GQ1balpha <=> GT1b. CMP-N-acetylneuraminate + GT1b <=> CMP + GQ1balpha (R05951). Catalysed by N-acetylgalactosaminide alpha-2,6-sialyltransferase (sialyltransferase 7F): St6galnac6.
  GD1a <=> GM1b. CMP-N-acetylneuraminate + GM1b <=> CMP + GD1a (R05959, EC 2.4.3.7). Catalysed by N-acetylgalactosaminide alpha-2,6-sialyltransferase (sialyltransferase 7C): St6galnac3; N-acetylgalactosaminide alpha-2,6-sialyltransferase (sialyltransferase 7D): St6galnac4; N-acetylgalactosaminide alpha-2,6-sialyltransferase (sialyltransferase 7E): St6galnac5 (109682228); N-acetylgalactosaminide alpha-2,6-sialyltransferase (sialyltransferase 7F): St6galnac6.
  Forssman antigen <=> Globoside. UDP-N-acetyl-D-galactosamine + Globoside <=> UDP + Forssman antigen (R05965, EC 2.4.1.88). Catalysed by globoside alpha-N-acetylgalactosaminyltransferase: Gbgt1.
  Forssman antigen <=> Globoside. H2O + Forssman antigen <=> N-Acetyl-D-galactosamine + Globoside (R05966, EC 3.2.1.49). Catalysed by alpha-N-acetylgalactosaminidase: Naga (109689379).
  Globo-H <=> Galactosylgloboside. GDP-L-fucose + Galactosylgloboside <=> GDP + Globo-H (R05968, EC 2.4.1.69). Catalysed by galactoside 2-L-fucosyltransferase 1/2: Fut2, Fut1, 109682676.
  Sialyl-3-paragloboside <=> IV3NeuAc,III3Fuc-nLc4Cer. GDP-L-fucose + Sialyl-3-paragloboside <=> GDP + IV3NeuAc,III3Fuc-nLc4Cer (R06075, EC 2.4.1.-). Catalysed by galactoside alpha-1,3-fucosyltransferase 4: Fut4; galactoside alpha-1,3-fucosyltransferase 7: Fut7 (109697993).
  Type IA glycolipid <=> IV2Fuc-Lc4Cer. UDP-N-acetyl-D-galactosamine + IV2Fuc-Lc4Cer <=> UDP + Type IA glycolipid (R06167, EC 2.4.1.40). Catalysed by histo-blood group ABO system transferase: Abo.
  L-Allothreonine <=> Glycine. L-Allothreonine <=> Glycine + Acetaldehyde (R06171, EC 4.1.2.48). Catalysed by threonine aldolase: 109683140.
  Type II A antigen <=> IV2Fuc-nLc4Cer. UDP-N-acetyl-D-galactosamine + IV2Fuc-nLc4Cer <=> UDP + Type II A antigen (R06187, EC 2.4.1.40). Catalysed by histo-blood group ABO system transferase: Abo.
  Gal-TypeIIA glycolipid <=> Type IIIH glycolipid. GDP-L-fucose + Gal-TypeIIA glycolipid <=> GDP + Type IIIH glycolipid (R06031, EC 2.4.1.69). Catalysed by galactoside 2-L-fucosyltransferase 1/2: Fut2, Fut1, 109682676.
  Type IIIH glycolipid <=> Type IIIA glycolipid. UDP-N-acetyl-D-galactosamine + Type IIIH glycolipid <=> UDP + Type IIIA glycolipid (R06197, EC 2.4.1.40). Catalysed by histo-blood group ABO system transferase: Abo.
  20-HETE <=> Arachidonate. Arachidonate + [Reduced NADPH---hemoprotein reductase] + Oxygen <=> 20-HETE + [Oxidized NADPH---hemoprotein reductase] + H2O (R07041, EC 1.14.14.80). Catalysed by long-chain fatty acid omega-monooxygenase: Cyp2u1 (109684299); long-chain fatty acid omega-monooxygenase: 109680520, 109695457.
  11H-14,15-EETA <=> 15(S)-HPETE. 15(S)-HPETE <=> 11H-14,15-EETA (R07043, EC 1.14.14.1). Catalysed by cytochrome P450 family 2 subfamily C: 109675594, 109686866, 109686867, 109701911; cytochrome P450 family 2 subfamily J: Cyp2j2.
  15(S)-HPETE <=> Arachidonate. Arachidonate + Oxygen <=> 15(S)-HPETE (R01593, EC 1.13.11.33). Catalysed by arachidonate 15-lipoxygenase: Alox15; arachidonate 15-lipoxygenase (second type) / 8-lipoxygenase (S-type): Alox15b.
  15(S)-HPETE <=> (15S)-15-Hydroxy-5,8,11-cis-13-trans-eicosatetraenoate. 2 Glutathione + 15(S)-HPETE <=> Glutathione disulfide + (15S)-15-Hydroxy-5,8,11-cis-13-trans-eicosatetraenoate + H2O (R07035, EC 1.11.1.12). Catalysed by phospholipid-hydroperoxide glutathione peroxidase: Gpx4.
  15(S)-HPETE <=> 15H-11,12-EETA (R07042, EC 1.14.14.1). Catalysed by cytochrome P450 family 2 subfamily C: 109675594, 109686866, 109686867, 109701911; cytochrome P450 family 2 subfamily J: Cyp2j2.
  15H-11,12-EETA <=> 11,12,15-THETA. 15H-11,12-EETA + H2O <=> 11,12,15-THETA (R07044, EC 1.14.14.1). Catalysed by cytochrome P450 family 2 subfamily J: Cyp2j2.
  11H-14,15-EETA <=> 11,14,15-THETA. 11H-14,15-EETA + H2O <=> 11,14,15-THETA (R07045, EC 1.14.14.1). Catalysed by cytochrome P450 family 2 subfamily J: Cyp2j2.
  19(S)-HETE <=> Arachidonate. Arachidonate + [Reduced NADPH---hemoprotein reductase] + Oxygen <=> 19(S)-HETE + [Oxidized NADPH---hemoprotein reductase] + H2O (R07046, EC 1.14.14.1, 1.14.14.80, 1.14.14.-). Catalysed by cytochrome P450 family 2 subfamily E1: Cyp2e1 (109701182); cytochrome P450 family 2 subfamily J: Cyp2j2; long-chain fatty acid omega-monooxygenase: Cyp2u1; long-chain fatty acid omega-monooxygenase: 109680520, 109695457.
  9(10)-EpOME <=> Linoleate. Linoleate + Oxygen + NADPH + H+ <=> 9(10)-EpOME + NADP+ + H2O (R07055, EC 1.14.14.1, 1.14.14.-). Catalysed by cytochrome P450 family 1 subfamily A2: Cyp1a2; cytochrome P450 family 2 subfamily C: 109675594, 109686866, 109686867, 109701911; cytochrome P450 family 2 subfamily E1: Cyp2e1; cytochrome P450 family 2 subfamily J: Cyp2j2; cytochrome P450 family 3 subfamily A: 109701918, 109702004.
  12(13)-EpOME <=> Linoleate. Linoleate + Oxygen + NADPH + H+ <=> 12(13)-EpOME + NADP+ + H2O (R07056, EC 1.14.14.1, 1.14.14.-). Catalysed by cytochrome P450 family 1 subfamily A2: Cyp1a2; cytochrome P450 family 2 subfamily C: 109675594, 109686866, 109686867, 109701911; cytochrome P450 family 2 subfamily E1: Cyp2e1; cytochrome P450 family 2 subfamily J: Cyp2j2; cytochrome P450 family 3 subfamily A: 109701918, 109702004.
  1-(1-Alkenyl)-sn-glycero-3-phosphoethanolamine <=> O-1-Alk-1-enyl-2-acyl-sn-glycero-3-phosphoethanolamine. O-1-Alk-1-enyl-2-acyl-sn-glycero-3-phosphoethanolamine + H2O <=> 1-(1-Alkenyl)-sn-glycero-3-phosphoethanolamine + Carboxylate (R07379, EC 3.1.1.4). Catalysed by secretory phospholipase A2: Pla2g2e, Pla2g12b, Pla2g10, Pla2g12a, Pla2g1b, Pla2g3, Pla2g2d, Pla2g5, Pla2g2f, Pla2g2a, 109698876, Pla2g2c; phospholipase B1, membrane-associated: Plb1; cytosolic phospholipase A2: Pla2g4d, Pla2g4f, Pla2g4a, Pla2g4e, 109697572, 109697577, 109697580, 109697581; calcium-independent phospholipase A2: Pla2g6; HRAS-like suppressor 3: 109683265, 109683273, 109683274.
  1-(1-Alkenyl)-sn-glycero-3-phosphoethanolamine <=> 1-(1-Alkenyl)-sn-glycerol. 1-(1-Alkenyl)-sn-glycero-3-phosphoethanolamine + H2O <=> 1-(1-Alkenyl)-sn-glycerol + Ethanolamine phosphate (R07380, EC 3.1.4.-). Catalysed by ectonucleotide pyrophosphatase/phosphodiesterase family member 6: Enpp6 (109690013).
  1-(1-Alkenyl)-sn-glycero-3-phosphoethanolamine <=> 1-(1-Alkenyl)-sn-glycero-3-phosphate. 1-(1-Alkenyl)-sn-glycero-3-phosphoethanolamine + H2O <=> 1-(1-Alkenyl)-sn-glycero-3-phosphate + Ethanolamine (R07388, EC 3.1.4.39). Catalysed by ectonucleotide pyrophosphatase/phosphodiesterase family member 2: Enpp2 (109688707); lysophospholipase D: Gdpd3 (109683268), Gdpd1 (109696361).
  (R)-Lipoate <=> Lipoyl-AMP. ATP + (R)-Lipoate <=> Diphosphate + Lipoyl-AMP (R07770, EC 6.3.1.20). Catalysed by medium-chain acyl-CoA ligase / lipoate-activating enzyme: Acsm1.
  4-Fluoromuconolactone <=> 2-Maleylacetate. 4-Fluoromuconolactone + H2O <=> 2-Maleylacetate + Hydrofluoric acid (R08121, EC 3.1.1.45). Catalysed by carboxymethylenebutenolidase: Cmbl.
  9-cis-Retinol <=> 9-cis-Retinal. 9-cis-Retinol + NAD+ <=> 9-cis-Retinal + NADH + H+ (R08382, EC 1.1.1.315). Catalysed by 11-cis-retinol dehydrogenase / 3alpha-hydroxysteroid dehydrogenase: Rdh5.
  9-cis-Retinal <=> 9-cis-Retinoic acid. 9-cis-Retinal + Oxygen + H2O <=> 9-cis-Retinoic acid + Hydrogen peroxide (R08384, EC 1.2.3.1). Catalysed by aldehyde oxidase: 109680764, 109688486, Aox1.
  9-cis-Retinal <=> 9-cis-Retinoic acid. 9-cis-Retinal + NAD+ + H2O <=> 9-cis-Retinoic acid + NADH + H+ (R08385, EC 1.2.1.36). Catalysed by retinal dehydrogenase: 109675085, 109677403, 109680288, Aldh1a3, 109700567, 109700678, 109700680, Aldh1a2.
  9-cis-Retinol <=> 9-cis-Retinal. 9-cis-Retinol + NADP+ <=> 9-cis-Retinal + NADPH + H+ (R08383, EC 1.1.1.-). Catalysed by dehydrogenase/reductase SDR family member 4: 109697870; retinol dehydrogenase 11: Rdh11; retinol dehydrogenase 12: Rdh12.
  5alpha-Pregnane-3,20-dione <=> Allopregnanolone. 5alpha-Pregnane-3,20-dione + NADPH + H+ <=> Allopregnanolone + NADP+ (R08957, EC 1.1.1.213). Catalysed by aldo-keto reductase family 1 member C3: 109678869, 109680334, 109680990.
  Allopregnanolone <=> 5alpha-Pregnane-3alpha,17alpha-diol-20-one. Allopregnanolone + [Reduced NADPH---hemoprotein reductase] + Oxygen <=> 5alpha-Pregnane-3alpha,17alpha-diol-20-one + [Oxidized NADPH---hemoprotein reductase] + H2O (R13213, EC 1.14.14.19). Catalysed by steroid 17alpha-monooxygenase / 17alpha-hydroxyprogesterone deacetylase: Cyp17a1.
